SRR9275512.asm1 (Gibbons-Lab/2021_microbiome_course_data): Sulfur metabolism
Organism: an organism or community that the file does not name
4 reactions.
The model file names no subsystems; reactions are grouped by the subsystem or pathway that their identifiers have in BiGG, VMH, KEGG or MetaCyc, so a group may be only a fragment of its pathway.

1. FMNH2 dependent monooxygenase
   Reduced FMN + O2 + Taurine => Aminoacetaldehyde + FMN C17H19N4O9P + H2O + H+ + Sulfite  (cytosol)

2. Aminoacetaldehyde oxidation
   Aminoacetaldehyde + H2O + Nicotinamide adenine dinucleotide <=> Glycine + 2 H+ + Nicotinamide adenine dinucleotide - reduced  (cytosol)

3. Metanesulfonate reductase  NADPH2, EC 1.8.2.2
   Methanethiol + 3 H2O + 3 Nicotinamide adenine dinucleotide phosphate <=> 4 H+ + Methanesulfonate + 3 Nicotinamide adenine dinucleotide phosphate - reduced  (cytosol)

4. PAPSSH, EC 3.6.2.2
   2 H+ + Adenosine 3',5'-bisphosphate + Sulfate <=> H2O + 3'-Phosphoadenylyl sulfate  (cytosol)